# De Novo Triacylglycerol Biosynthesis TG(18:0/20:0/20:2(11Z,14Z)) (SMP0065946, PW066956)

Organism: Mus musculus
Category: Metabolic

## Summary
A triglyceride (TG, triacylglycerol, TAG, or triacylglyceride) is an ester derived from glycerol and three fatty acids. Triglycerides are the main constituents of body fat in humans and other animals, as well as vegetable fat. They are also present in the blood to enable the bidirectional transference of adipose fat and blood glucose from the liver, and are a major component of human skin oils (Wikipedia). De novo biosynthesis of triglycerides is also known as the phosphatidic acid pathway, and it is mainly associated with the liver and adipose tissue. All membrane-localized enzymes are coloured dark green in the image. First, dihydroxyacetone phosphate (or glycerone phosphate) from glycolysis is used by the cytosolic enzyme glycerol-3-phosphate dehydrogenase [NAD(+)] to synthesize sn-glycerol 3-phosphate. Second, the mitochondrial outer membrane enzyme glycerol-3-phosphate acyltransferase esterifies an acyl-group to the sn-1 position of sn-glycerol 3-phosphate to form 1-acyl-sn-glycerol 3-phosphate (lysophosphatidic acid or LPA). The next three steps are localized to the endoplasmic reticulum membrane. The enzyme 1-acyl-sn-glycerol-3-phosphate acyltransferase converts LPA into phosphatidic acid (1,2-diacyl-sn-glycerol 3-phosphate) by esterifying an acyl-group to the sn-2 position of the glycerol backbone. Next, magnesium-dependent phosphatidate phosphatase catalyzes the conversion of phosphatidic acid into diacylglycerol. Last, the enzyme diacylglycerol O-acyltransferase synthesizes triacylglycerol from diacylglycerol and a fatty acyl-CoA.

## Reactions
1. NADH + Dihydroxyacetone phosphate + Hydrogen Ion => NAD + Glycerol 3-phosphate; catalysed by Glycerol-3-phosphate dehydrogenase [NAD(+)], cytoplasmic (Gpd1)
2. Stearoyl-CoA + Glycerol 3-phosphate => Coenzyme A + LPA(18:0/0:0); catalysed by Glycerol-3-phosphate acyltransferase 1, mitochondrial (Gpam)
3. Transport: LPA(18:0/0:0) [Mitochondrial Outer Membrane] => LPA(18:0/0:0) [Endoplasmic Reticulum Membrane]
4. Eicosanoyl-CoA + LPA(18:0/0:0) => Coenzyme A + PA(18:0/20:0); catalysed by 1-acyl-sn-glycerol-3-phosphate acyltransferase beta (Agpat2)
5. PA(18:0/20:0) + Water => DG(18:0/20:0/0:0) + Phosphate; catalysed by Phosphatidate phosphatase LPIN1 (Lpin1)
6. Eicosadienoyl-CoA + DG(18:0/20:0/0:0) => TG(18:0/20:0/20:2(11Z,14Z)) + Coenzyme A; catalysed by Diacylglycerol O-acyltransferase 1 (Dgat1)

## Linked pathways
Glycolysis via Dihydroxyacetone phosphate

## Proteins
Diacylglycerol O-acyltransferase 1 (Dgat1, Q9Z2A7); Glycerol-3-phosphate acyltransferase 1, mitochondrial (Gpam, Q61586); Phosphatidate phosphatase LPIN1 (Lpin1, Q91ZP3); 1-acyl-sn-glycerol-3-phosphate acyltransferase beta (Agpat2, Q8K3K7); Glycerol-3-phosphate dehydrogenase [NAD(+)], cytoplasmic (Gpd1, P13707)

## Metabolites
Coenzyme A; DG(18:0/20:0/0:0); Dihydroxyacetone phosphate; Eicosadienoyl-CoA; Eicosanoyl-CoA; Glycerol 3-phosphate; Hydrogen Ion; LPA(18:0/0:0); NAD; NADH; PA(18:0/20:0); Phosphate; Stearoyl-CoA; TG(18:0/20:0/20:2(11Z,14Z)); Water